AGORA 1.03 Serratia fonticola RB-25: Citric acid cycle
Organism: Serratia fonticola RB-25
21 reactions and 25 genes.

- Citrate <=> Isocitrate in the cytosol. Aconitase (EC 4.2.1.3), encoded by g.214943.CDS.147 and unknown genes and g.214943.CDS.1064 and unknown gene.
- cis-Aconitate + H2O <=> Isocitrate in the cytosol. aconitase (half-reaction B, Isocitrate hydro-lyase) (EC 4.2.1.3), encoded by g.214943.CDS.1064 or (g.214943.CDS.147 and unknown gene).
- Isocitrate => glyoxylate + Succinate in the cytosol. Isocitrate lyase (EC 4.1.3.1), encoded by g.214943.CDS.1146.
- FAD + Succinate <=> FADH2 + Fumarate in the cytosol. succinate dehydrogenase (EC 1.3.5.1), encoded by g.214943.CDS.3017 or g.214943.CDS.3310 or (unknown gene and (g.214943.CDS.3167 or g.214943.CDS.2636) and (g.214943.CDS.2541 or g.214943.CDS.3490)) or g.214943.CDS.2218 or g.214943.CDS.2099.
- Fumarate + Menaquinol 8 => Menaquinone 8 + Succinate in the cytosol. fumarate reductase, encoded by (g.214943.CDS.3490 or g.214943.CDS.2541) or (g.214943.CDS.2099 and g.214943.CDS.3310 and unknown gene and g.214943.CDS.3017 and g.214943.CDS.2218 and unknown gene) or ((g.214943.CDS.3167 or g.214943.CDS.2636) and (g.214943.CDS.2541 or g.214943.CDS.3490)).
- Ubiquinone-8 + Succinate => Fumarate + Ubiquinol-8 in the cytosol. succinate dehydrogenase (irreversible), encoded by (g.214943.CDS.2541 or g.214943.CDS.3490) or (unknown gene and g.214943.CDS.3017 and g.214943.CDS.2218 and g.214943.CDS.2099 and g.214943.CDS.3310 and unknown gene) or ((g.214943.CDS.2541 or g.214943.CDS.3490) and (g.214943.CDS.2636 or g.214943.CDS.3167)).
- 2-Demethylmenaquinol 8 + Fumarate => 2-Demethylmenaquinone 8 + Succinate in the cytosol. fumarate reductase (EC 1.3.99.1), encoded by (g.214943.CDS.3490 or g.214943.CDS.2541) or (g.214943.CDS.2099 and unknown gene and g.214943.CDS.3310 and g.214943.CDS.3017 and g.214943.CDS.2218 and unknown gene) or ((g.214943.CDS.3490 or g.214943.CDS.2541) and (g.214943.CDS.2636 or g.214943.CDS.3167)).
- ATP + CoA + Succinate <=> ADP + phosphate + Succinyl-CoA in the cytosol. succinyl-CoA synthetase (ADP-forming) (EC 6.2.1.5), encoded by g.214943.CDS.3464 and g.214943.CDS.3817.
- dihydrolipoamide + Succinyl-CoA => S-Succinyldihydrolipoamide + CoA in the cytosol. succinyl-CoA:enzyme N6-(dihydrolipoyl)lysine S-succinyltransferase, irreversible, encoded by g.214943.CDS.3585.
- 3-Carboxy-1-hydroxypropyl-ThPP + lipoamide <=> S-Succinyldihydrolipoamide + Thiamine diphosphate in the cytosol. 3-Carboxy-1-hydroxypropyl-ThPP:lipoamide, encoded by g.214943.CDS.3052.
- 2-Oxoglutarate + H+ + Thiamine diphosphate => 3-Carboxy-1-hydroxypropyl-ThPP + CO2 in the cytosol. 2-oxoglutarate dehydrogenase, encoded by g.214943.CDS.3052.
- Fumarate + Ubiquinol-8 => Ubiquinone-8 + Succinate in the cytosol. fumarate reductase, no gene assigned.
- Fumarate + H2O <=> (S)-malate(2-) in the cytosol. Fumarase (EC 4.2.1.2), encoded by g.214943.CDS.1796 or g.214943.CDS.4573.
- (S)-malate(2-) + NAD+ <=> H+ + NADH + Oxaloacetate in the cytosol. Malate Dehydrogenase (EC 1.1.1.299, 1.1.1.37), encoded by g.214943.CDS.2172 or g.214943.CDS.2172.
- ITP(3-) + Oxaloacetate => CO2 + IDP(3-) + Phosphoenolpyruvate in the cytosol. ITP oxaloacetate carboxy lyase adding ITP phosphoenolpyruvate forming, irreversible, encoded by g.214943.CDS.2632.
- Citrate + CoA + H+ <=> Acetyl-CoA + H2O + Oxaloacetate in the cytosol. Oxaloacetate synthase, reversible, encoded by g.214943.CDS.3934 or g.214943.CDS.3378.
- ATP + Oxaloacetate => ADP + CO2 + Phosphoenolpyruvate in the cytosol. phosphoenolpyruvate carboxykinase (EC 4.1.1.49), encoded by g.214943.CDS.2941.
- (S)-malate(2-) + NAD+ => CO2 + NADH + pyruvate in the cytosol. malic enzyme (NAD) (EC 1.1.1.38, 1.1.1.39), encoded by g.214943.CDS.4905.
- Citrate <=> cis-Aconitate + H2O in the cytosol. aconitase (half-reaction A, Citrate hydro-lyase) (EC 4.2.1.3), encoded by g.214943.CDS.1064 or (g.214943.CDS.147 and unknown gene).
- Citrate => acetate + Oxaloacetate in the cytosol. Citrate Lyase (EC 4.1.3.6), encoded by g.214943.CDS.853 or g.214943.CDS.2913.
- FADH2 + Ubiquinone-8 <=> FAD + Ubiquinol-8 in the cytosol. succinate dehyrdogenase, encoded by ((g.214943.CDS.3167 or g.214943.CDS.2636) and (g.214943.CDS.2541 or g.214943.CDS.3490)) or g.214943.CDS.3017 or g.214943.CDS.3310.